Purine metabolism (AlexandruMihai18/Cellular-Signaling-Benchmark): genome-scale metabolic model of an organism or community that the file does not name
File ec00230.xml in the GitHub repository AlexandruMihai18/Cellular-Signaling-Benchmark.
Model of “Purine metabolism”
KGML comment: “Creation date: Dec 6, 2024 11:47:21 +0900 (GMT+9)” KGML version was: 0.72
This model has been automatically generated by KEGGtranslatorV2.5 (KEGGtranslator: visualizing and converting the KEGG PATHWAY database to various formats. Wrzodek C, Dräger A, Zell A. Bioinformatics. 2011, 27:2314-2315) using information coming from the KEGG PATHWAY Database ( original pathway).

The model has 143 reactions, 219 metabolites and 0 genes. Metabolites by compartment: purine metabolism 219.
The model file names no subsystems; reactions are grouped by the subsystem or pathway that their identifiers have in BiGG, VMH, KEGG or MetaCyc, so a group may be only a fragment of its pathway.

Subsystems (reactions, genes):
- Purine metabolism: 125, 0
- Reactions with no subsystem: 15, 0
- Pentose phosphate pathway: 2, 0
- superpathway of purine nucleotides de novo biosynthesis II: 1, 0